bin15_IDBA_re-assembly_contigs.fa_assembly.RAST.mdl (vicru93/Community-scale-metabolic-modelling-in-AD): Folate biosynthesis
Organism: an organism or community that the file does not name
3 reactions and 4 genes.
The model file names no subsystems; reactions are grouped by the subsystem or pathway that their identifiers have in BiGG, VMH, KEGG or MetaCyc, so a group may be only a fragment of its pathway.

1. 2-Amino-4-hydroxy-6-(erythro-1,2,3-trihydroxypropyl) dihydropteridine triphosphate phosphohydrolase (alkaline optimum), EC 3.1.3.1
   3 H2O + 7,8-Dihydroneopterin 3'-triphosphate => 3 Phosphate + 3 H+ + Dihydroneopterin  (cytosol)
   Genes: bin15_IDBA_re-assembly_contigs.fa_assembly.RAST.CDS.778 and bin15_IDBA_re-assembly_contigs.fa_assembly.RAST.CDS.778_mRNA

2. 7,8-dihydropteroate:L-glutamate ligase (ADP-forming), EC 6.3.2.12, 6.3.2.17
   ATP + L-Glutamate + Dihydropteroate => ADP + Phosphate + H+ + Dihydrofolate  (cytosol)
   Genes: bin15_IDBA_re-assembly_contigs.fa_assembly.RAST.CDS.1290 and bin15_IDBA_re-assembly_contigs.fa_assembly.RAST.CDS.907

3. Tetrahydrofolate:L-glutamate gamma-ligase (ADP-forming), EC 6.3.2.17
   ATP + L-Glutamate + Tetrahydrofolate => ADP + Phosphate + H+ + THF-L-glutamate  (cytosol)
   Genes: bin15_IDBA_re-assembly_contigs.fa_assembly.RAST.CDS.1290 and bin15_IDBA_re-assembly_contigs.fa_assembly.RAST.CDS.907

Genes: bin15_IDBA_re-assembly_contigs.fa_assembly.RAST.CDS.778, bin15_IDBA_re-assembly_contigs.fa_assembly.RAST.CDS.778_mRNA, bin15_IDBA_re-assembly_contigs.fa_assembly.RAST.CDS.1290, bin15_IDBA_re-assembly_contigs.fa_assembly.RAST.CDS.907